Path2Models BMID000000141394: genome-scale metabolic model of Yersinia pestis CO92
Generated automatically from KEGG and MetaCyc with the SuBliMinaL Toolbox for the Path2Models project (PMID 24180668). The file also holds 1114 placeholder transport steps without genes, one for each metabolite, which are not listed.

The model has 1172 reactions, 2170 metabolites and 720 genes. Metabolites by compartment: intracellular 1069, extracellular 1068, biomass 33.
The model assigns no subsystems; reactions are grouped by the KEGG pathway of their KEGG reaction, so a group may be only a fragment of its pathway. Arrows are two-way because the pipeline did not curate directions.

Subsystems (reactions, genes):
- Purine metabolism: 95, 75
- Pyrimidine metabolism: 74, 49
- Amino sugar and nucleotide sugar metabolism: 48, 44
- Arginine and proline metabolism: 48, 38
- Glycolysis / Gluconeogenesis: 42, 43
- Pyruvate metabolism: 37, 49
- Glycine, serine and threonine metabolism: 33, 34
- Fatty acid degradation: 32, 10
- Alanine, aspartate and glutamate metabolism: 31, 30
- Cysteine and methionine metabolism: 31, 24
- Phenylalanine, tyrosine and tryptophan biosynthesis: 31, 22
- Glycerophospholipid metabolism: 29, 24
- Methane metabolism: 28, 40
- Fatty acid biosynthesis: 28, 17
- Ubiquinone and other terpenoid-quinone biosynthesis: 28, 20
- Pentose phosphate pathway: 27, 29
- Galactose metabolism: 27, 19
- Folate biosynthesis: 27, 18
- Carbon fixation pathways in prokaryotes: 26, 50
- Pentose and glucuronate interconversions: 26, 25
- Fructose and mannose metabolism: 25, 25
- Citrate cycle (TCA cycle): 25, 33
- Starch and sucrose metabolism: 25, 23
- Fatty acid elongation: 25, 10
- One carbon pool by folate: 25, 15
- Aminoacyl-tRNA biosynthesis: 25, 26
- Valine, leucine and isoleucine biosynthesis: 24, 16
- Glyoxylate and dicarboxylate metabolism: 23, 25
- Porphyrin and chlorophyll metabolism: 22, 20
- Carbon fixation in photosynthetic organisms: 20, 21
- Reactions with no subsystem: 20, 46
- Pantothenate and CoA biosynthesis: 20, 20
- Lipopolysaccharide biosynthesis: 19, 15
- Nicotinate and nicotinamide metabolism: 19, 15
- Valine, leucine and isoleucine degradation: 18, 15
- Propanoate metabolism: 18, 16
- Butanoate metabolism: 17, 27
- Tyrosine metabolism: 17, 14
- Histidine metabolism: 17, 14
- Vitamin B6 metabolism: 17, 8
- Nitrogen metabolism: 16, 15
- Biotin metabolism: 16, 15
- Terpenoid backbone biosynthesis: 15, 11
- Glutathione metabolism: 14, 14
- Lysine biosynthesis: 14, 13
- Peptidoglycan biosynthesis: 14, 10
- Phenylalanine metabolism: 13, 12
- Sulfur metabolism: 12, 13
- Thiamine metabolism: 12, 11
- Riboflavin metabolism: 12, 9
- Inositol phosphate metabolism: 11, 8
- Benzoate degradation: 10, 11
- Selenocompound metabolism: 10, 11
- Biosynthesis of unsaturated fatty acids: 9, 14
- Glycerolipid metabolism: 9, 10
- Lysine degradation: 8, 8
- Cyanoamino acid metabolism: 8, 8
- beta-Alanine metabolism: 8, 7
- Tryptophan metabolism: 7, 6
- D-Glutamine and D-glutamate metabolism: 7, 10
- Chlorocyclohexane and chlorobenzene degradation: 7, 2
- C5-Branched dibasic acid metabolism: 6, 11
- Dioxin degradation: 6, 3
- Lipoic acid metabolism: 6, 3
- Ascorbate and aldarate metabolism: 5, 7
- Aminobenzoate degradation: 5, 6
- Taurine and hypotaurine metabolism: 5, 8
- Phosphonate and phosphinate metabolism: 5, 8
- Streptomycin biosynthesis: 5, 5
- alpha-Linolenic acid metabolism: 5, 3
- Sphingolipid metabolism: 5, 3
- Geraniol degradation: 4, 4
- Isoquinoline alkaloid biosynthesis: 4, 4
- Ether lipid metabolism: 4, 1
- Toluene degradation: 4, 3
- Chloroalkane and chloroalkene degradation: 4, 3
- Phenylpropanoid biosynthesis: 4, 3
- Glucosinolate biosynthesis: 3, 3
- Xylene degradation: 3, 3
- Butirosin and neomycin biosynthesis: 3, 3
- Arachidonic acid metabolism: 3, 2
- Nitrotoluene degradation: 3, 1
- Biosynthesis of siderophore group nonribosomal peptides: 2, 2
- Novobiocin biosynthesis: 2, 4
- Tropane, piperidine and pyridine alkaloid biosynthesis: 2, 3
- Fluorobenzoate degradation: 2, 1
- D-Alanine metabolism: 2, 2
- Polyketide sugar unit biosynthesis: 2, 2
- Naphthalene degradation: 2, 2
- Ethylbenzene degradation: 2, 3
- Limonene and pinene degradation: 2, 2
- Caprolactam degradation: 2, 2
- Retinol metabolism: 2, 1
- Atrazine degradation: 1, 3
- Synthesis and degradation of ketone bodies: 1, 1
- Betalain biosynthesis: 1, 1
- Indole alkaloid biosynthesis: 1, 1
- Benzoxazinoid biosynthesis: 1, 1
- Biosynthesis of vancomycin group antibiotics: 1, 1
- Tetracycline biosynthesis: 1, 4
- Aflatoxin biosynthesis: 1, 4
- Biosynthesis of type II polyketide products: 1, 2
- Linoleic acid metabolism: 1, 1
- Zeatin biosynthesis: 1, 1
- Biosynthesis of ansamycins: 1, 3

Biomass reaction BIOMASS_REACTION: glycine + L-tyrosine zwitterion + L-aspartate(1-) + L-lysinium(1+) + L-threonine zwitterion + L-isoleucine zwitterion + L-leucine zwitterion + L-valine zwitterion + L-argininium(1+) + L-asparagine zwitterion + glutamate(1-) + L-glutamine zwitterion + L-proline + L-histidine zwitterion + L-alanine zwitterion + L-serine + L-cysteine zwitterion + L-methionine zwitterion + L-phenylalanine + L-tryptophan zwitterion + AMP + GMP(3-) + CMP + UMP(2-) + dAMP + dGMP(2-) + dCMP(2-) + dTMP + glycogen + ATP => ADP + phosphate + biomass